Sulfur cycle - Marinobacterium aestuarii
KEGG pathway mars01320
Organism: Marinobacterium aestuarii (Prokaryotes > Bacteria > other Gammaproteobacteria > Marinobacterium)
The steps and any description are KEGG's general ones. This genome's genes are matched to them by orthology.
Class: Pathway map

[Assimilatory sulfate reduction, sulfate => H2S (module M00176, partly present)]
1. Sulfate => Adenylyl sulfate. ATP + Sulfate <=> Diphosphate + Adenylyl sulfate (R00529, EC 2.7.7.4). Catalysed by bifunctional enzyme CysN/CysC: A8C75_00995; sulfate adenylyltransferase subunit 1: A8C75_06390; sulfate adenylyltransferase subunit 2: A8C75_00990, A8C75_06395.
2. Adenylyl sulfate => 3'-Phosphoadenylyl sulfate. ATP + Adenylyl sulfate <=> ADP + 3'-Phosphoadenylyl sulfate (R00509, EC 2.7.1.25). Catalysed by bifunctional enzyme CysN/CysC: A8C75_00995.
3. 3'-Phosphoadenylyl sulfate => Sulfite. Thioredoxin + 3'-Phosphoadenylyl sulfate <=> Thioredoxin disulfide + Sulfite + Adenosine 3',5'-bisphosphate (R02021, EC 1.8.4.8). Catalysed by phosphoadenosine phosphosulfate reductase: A8C75_06415.
4. Sulfite => Hydrogen sulfide. Hydrogen sulfide + 3 NADP+ + 3 H2O <=> Sulfite + 3 NADPH + 3 H+ (R00858, EC 1.8.1.2). Catalysed by sulfite reductase (NADPH) hemoprotein beta-component: A8C75_06405, A8C75_16015.

[Further reactions]
* Thiosulfate => Tetrathionate. 2 Thiosulfate + 2 Ferricytochrome c <=> Tetrathionate + 2 Ferrocytochrome c (R00029, EC 1.8.2.2). Catalysed by thiosulfate dehydrogenase: A8C75_19805.
* Thiosulfate => Sulfate. Thiosulfate + 5 H2O + 8 Ferricytochrome c <=> 2 Sulfate + 8 Ferrocytochrome c + 10 H+ (R10151). Catalysed by sulfur-oxidizing protein SoxY: A8C75_12635, A8C75_17280; sulfur-oxidizing protein SoxZ: A8C75_17275.
* Hydrogen sulfide => L-Cysteine. O-Acetyl-L-serine + Hydrogen sulfide <=> L-Cysteine + Acetate (R00897, EC 2.5.1.47). Catalysed by cysteine synthase: A8C75_06345, A8C75_16890.

[Modules complete in this genome]
* Cysteine biosynthesis, serine => cysteine (M00021)
* Dimethylsulfoniopropionate (DMSP) degradation, cleavage pathway, DMSP => acetyl-CoA (M00991)
